Murein Recycling in an organism or community that the file does not name
Subsystem of universe_grampos (cdanielmachado/carveme), a genome-scale metabolic model of an organism or community that the file does not name. It holds 39 reactions.
The model file names no subsystems; reactions are grouped by the subsystem or pathway that their identifiers have in BiGG, VMH, KEGG or MetaCyc, so a group may be only a fragment of its pathway.

1. D-alanine-D-alanine dipeptidase, EC 3.4.13.22
   D-Alanyl-D-alanine + H2O -> 2 D-Alanine  (cytosol)

2. D alanine D alanine dipeptidase, EC 3.4.13.22
   D-Alanyl-D-alanine + H2O -> 2 D-Alanine  (periplasm)

3. Murein D,D-endopeptidase (murein3px4p) (periplasm)
   H2O + Two disacharide linked murein units, tripeptide crosslinked tetrapeptide (A2pm->D-ala) (middle of chain) -> Two linked disacharide tetrapeptide and tripeptide murein units (uncrosslinked, middle of chain)  (periplasm)

4. Murein lytic transglycosylase (murein4p3p) (periplasm)
   Two linked disacharide tetrapeptide and tripeptide murein units (uncrosslinked, middle of chain) -> N-Acetyl-D-glucosamine(anhydrous)N-Acetylmuramyl-tripeptide + N-Acetyl-D-glucosamine(anhydrous)N-Acetylmuramyl-tetrapeptide  (periplasm)

5. N-Acetyl-D-glucosamine(anhydrous)N-Acetylmuramyl-tripeptide amidase (periplasm)
   N-Acetyl-D-glucosamine(anhydrous)N-Acetylmuramyl-tripeptide + H2O -> L-alanine-D-glutamate-meso-2,6-diaminoheptanedioate + N-Acetyl-D-glucosamine(anhydrous)N-Acetylmuramic acid  (periplasm)

6. Tripeptide (LalaDgluMdap) transport via ABC system (periplasm)
   L-alanine-D-glutamate-meso-2,6-diaminoheptanedioate [periplasm] + ATP [cytosol] + H2O [cytosol] -> L-alanine-D-glutamate-meso-2,6-diaminoheptanedioate [cytosol] + ADP [cytosol] + H+ [cytosol] + Phosphate [cytosol]

7. L-alanyl-gamma-D-glutamyl-meso-diaminopimelate hydrolase
   L-alanine-D-glutamate-meso-2,6-diaminoheptanedioate + H2O -> Meso-2,6-Diaminoheptanedioate + L-alanine-D-glutamate  (cytosol)

8. L-alanyl-gamma-glutamate epimerase, EC 5.1.1.20
   L-alanine-D-glutamate <-> L-alanine-L-glutamate  (cytosol)

9. L-alanyl-gamma-L-glutamate peptidase, EC 3.4.13.18
   L-alanine-L-glutamate + H2O -> L-Alanine + L-Glutamate  (cytosol)

10. UDP-N-acetylmuramate:L-alanyl-gamma-D-glutamyl-meso-diaminopimelate ligase
   L-alanine-D-glutamate-meso-2,6-diaminoheptanedioate + ATP + UDP-N-acetylmuramate -> ADP + H+ + Phosphate + UDP-N-acetylmuramoyl-L-alanyl-D-gamma-glutamyl-meso-2,6-diaminopimelate  (cytosol)

11. GlcNAc-anhMurNAc transport in via proton symport (periplasm)
   N-Acetyl-D-glucosamine(anhydrous)N-Acetylmuramic acid [periplasm] + H+ [periplasm] -> N-Acetyl-D-glucosamine(anhydrous)N-Acetylmuramic acid [cytosol] + H+ [cytosol]

12. N-Acetyl-D-glucosamine(anhydrous)N-Acetylmuramyl beta -1,4-N-acetylglucosaminidase
   N-Acetyl-D-glucosamine(anhydrous)N-Acetylmuramic acid + H2O -> N-Acetyl-D-glucosamine + 1,6-anhydrous-N-Acetylmuramate  (cytosol)

13. N-acetylglucosamine kinase, EC 2.7.1.59
   N-Acetyl-D-glucosamine + ATP -> N-Acetyl-D-glucosamine 6-phosphate + ADP + H+  (cytosol)

14. 1,6-anhydrous-N-Acetylmuramate kinase
   1,6-anhydrous-N-Acetylmuramate + ATP + H2O -> N-acetylmuramate 6-phosphate + ADP + H+  (cytosol)

15. GlcNAc-anhMurNAc tripeptide transport in via proton symport (periplasm)
   N-Acetyl-D-glucosamine(anhydrous)N-Acetylmuramyl-tripeptide [periplasm] + H+ [periplasm] -> N-Acetyl-D-glucosamine(anhydrous)N-Acetylmuramyl-tripeptide [cytosol] + H+ [cytosol]

16. N-Acetyl-D-glucosamine(anhydrous)N-Acetylmuramyl-tripeptide amidase
   N-Acetyl-D-glucosamine(anhydrous)N-Acetylmuramyl-tripeptide + H2O -> L-alanine-D-glutamate-meso-2,6-diaminoheptanedioate + N-Acetyl-D-glucosamine(anhydrous)N-Acetylmuramic acid  (cytosol)

17. N-Acetyl-D-glucosamine(anhydrous)N-Acetylmuramyl-tripeptide beta -1,4-N-acetylglucosaminidase
   N-Acetyl-D-glucosamine(anhydrous)N-Acetylmuramyl-tripeptide + H2O -> N-Acetyl-D-glucosamine + 1,6-anhydrous-N-Acetylmuramyl-tripeptide  (cytosol)

18. Anhydrous-N-Acetylmuramyl-tripeptide amidase
   1,6-anhydrous-N-Acetylmuramyl-tripeptide + H2O -> L-alanine-D-glutamate-meso-2,6-diaminoheptanedioate + 1,6-anhydrous-N-Acetylmuramate  (cytosol)

19. N-Acetyl-D-glucosamine(anhydrous)N-Acetylmuramyl-tetrapeptide amidase (periplasm)
   N-Acetyl-D-glucosamine(anhydrous)N-Acetylmuramyl-tetrapeptide + H2O -> L-alanine-D-glutamate-meso-2,6-diaminoheptanedioate-D-alanine + N-Acetyl-D-glucosamine(anhydrous)N-Acetylmuramic acid  (periplasm)

20. Tetrapeptide L,D-carboxypeptidase (periplasm)
   L-alanine-D-glutamate-meso-2,6-diaminoheptanedioate-D-alanine + H2O -> L-alanine-D-glutamate-meso-2,6-diaminoheptanedioate + D-Alanine  (periplasm)

21. Tetrapeptide (LalaDgluMdapDala) transport via ABC system (periplasm)
   L-alanine-D-glutamate-meso-2,6-diaminoheptanedioate-D-alanine [periplasm] + ATP [cytosol] + H2O [cytosol] -> L-alanine-D-glutamate-meso-2,6-diaminoheptanedioate-D-alanine [cytosol] + ADP [cytosol] + H+ [cytosol] + Phosphate [cytosol]

22. Tetrapeptide L,D-carboxypeptidase
   L-alanine-D-glutamate-meso-2,6-diaminoheptanedioate-D-alanine + H2O -> L-alanine-D-glutamate-meso-2,6-diaminoheptanedioate + D-Alanine  (cytosol)

23. UDP-N-acetylmuramate:L-alanyl-gamma-D-glutamyl-meso-diaminopimelate-D-alanine ligase
   L-alanine-D-glutamate-meso-2,6-diaminoheptanedioate-D-alanine + ATP + UDP-N-acetylmuramate -> ADP + H+ + Phosphate + UDP-N-acetylmuramoyl-L-alanyl-D-gamma-glutamyl-meso-2,6-diaminopimelate-D-alanine  (cytosol)

24. UDP-N-acetylmuramoyl-L-alanyl-D-gamma-glutamyl-meso-2,6-diaminopimelate-D-alanine L,D-carboxypeptidase
   H2O + UDP-N-acetylmuramoyl-L-alanyl-D-gamma-glutamyl-meso-2,6-diaminopimelate-D-alanine -> D-Alanine + UDP-N-acetylmuramoyl-L-alanyl-D-gamma-glutamyl-meso-2,6-diaminopimelate  (cytosol)

25. N-Acetyl-D-glucosamine(anhydrous)N-Acetylmuramyl-tetrapeptide L,D-carboxypeptidase (periplasmic)
   N-Acetyl-D-glucosamine(anhydrous)N-Acetylmuramyl-tetrapeptide + H2O -> D-Alanine + N-Acetyl-D-glucosamine(anhydrous)N-Acetylmuramyl-tripeptide  (periplasm)

26. GlcNAc-anhMurNAc tetrapeptide transport in via proton symport (periplasm)
   N-Acetyl-D-glucosamine(anhydrous)N-Acetylmuramyl-tetrapeptide [periplasm] + H+ [periplasm] -> N-Acetyl-D-glucosamine(anhydrous)N-Acetylmuramyl-tetrapeptide [cytosol] + H+ [cytosol]

27. N-Acetyl-D-glucosamine(anhydrous)N-Acetylmuramyl-tetrapeptide amidase
   N-Acetyl-D-glucosamine(anhydrous)N-Acetylmuramyl-tetrapeptide + H2O -> L-alanine-D-glutamate-meso-2,6-diaminoheptanedioate-D-alanine + N-Acetyl-D-glucosamine(anhydrous)N-Acetylmuramic acid  (cytosol)

28. N-Acetyl-D-glucosamine(anhydrous)N-Acetylmuramyl-tetrapeptide L,D-carboxypeptidase
   N-Acetyl-D-glucosamine(anhydrous)N-Acetylmuramyl-tetrapeptide + H2O -> D-Alanine + N-Acetyl-D-glucosamine(anhydrous)N-Acetylmuramyl-tripeptide  (cytosol)

29. N-Acetyl-D-glucosamine(anhydrous)N-Acetylmuramyl-tetrapeptide beta -1,4-N-acetylglucosaminidase
   N-Acetyl-D-glucosamine(anhydrous)N-Acetylmuramyl-tetrapeptide + H2O -> N-Acetyl-D-glucosamine + 1,6-anhydrous-N-Acetylmuramyl-tetrapeptide  (cytosol)

30. Anhydrous-N-Acetylmuramyl-tetrapeptide amidase
   1,6-anhydrous-N-Acetylmuramyl-tetrapeptide + H2O -> L-alanine-D-glutamate-meso-2,6-diaminoheptanedioate-D-alanine + 1,6-anhydrous-N-Acetylmuramate  (cytosol)

31. Anhydrous-N-Acetylmuramyl-tetrapeptide L,D-carboxypeptidase
   1,6-anhydrous-N-Acetylmuramyl-tetrapeptide + H2O -> D-Alanine + 1,6-anhydrous-N-Acetylmuramyl-tripeptide  (cytosol)

32. Murein D,D-endopeptidase (murein5px4p) (periplasm)
   H2O + Two disacharide linked murein units, pentapeptide crosslinked tetrapeptide (A2pm->D-ala) (middle of chain) -> Two linked disacharide pentapeptide and tetrapeptide murein units (uncrosslinked, middle of chain)  (periplasm)

33. Murein D,D-endopeptidase (murein4px4px4p) (periplasm)
   H2O + Three disacharide linked murein units (tetrapeptide crosslinked tetrapeptide (A2pm->D-ala) & tetrapeptide corsslinked tetrapeptide (A2pm->D-ala)) (middle of chain) -> Three disacharide linked murein units (tetrapeptide crosslinked tetrapeptide (A2pm->D-ala), one uncrosslinked tetrapaptide) (middle of chain)  (periplasm)

34. Murein lytic transglycosylase (murein4px4p4p) (periplasm)
   Three disacharide linked murein units (tetrapeptide crosslinked tetrapeptide (A2pm->D-ala), one uncrosslinked tetrapaptide) (middle of chain) -> N-Acetyl-D-glucosamine(anhydrous)N-Acetylmuramyl-tetrapeptide + Two disacharide linked murein units, tetrapeptide corsslinked tetrapeptide (A2pm->D-ala) (middle of chain)  (periplasm)

35. Murein D,D-endopeptidase (murein4px4p) (periplasm)
   H2O + Two disacharide linked murein units, tetrapeptide corsslinked tetrapeptide (A2pm->D-ala) (middle of chain) -> Two linked disacharide tetrapeptide murein units (uncrosslinked, middle of chain)  (periplasm)

36. Murein lytic transglycosylase (murein4p4p) (periplasm)
   Two linked disacharide tetrapeptide murein units (uncrosslinked, middle of chain) -> 2 N-Acetyl-D-glucosamine(anhydrous)N-Acetylmuramyl-tetrapeptide  (periplasm)

37. Murein L,D-endopeptidase (murein3px3p) (periplasm)
   H2O + Two disacharide linked murein units, tripeptide crosslinked tripeptide (A2pm->A2pm) (middle of chain) -> Two linked disacharide tripeptide murein units (uncrosslinked, middle of chain)  (periplasm)

38. Murein lytic transglycosylase (murein3p3p) (periplasm)
   Two linked disacharide tripeptide murein units (uncrosslinked, middle of chain) -> 2 N-Acetyl-D-glucosamine(anhydrous)N-Acetylmuramyl-tripeptide  (periplasm)

39. Murein L,D-endopeptidase (murein5px3p) (periplasm)
   H2O + Two disacharide linked murein units, pentapeptide corsslinked tripeptide (A2pm->A2pm) (middle of chain) -> Two linked disacharide pentapeptide and tripeptide murein units (uncrosslinked, middle of chain)  (periplasm)